AGORA2 Streptococcus pneumoniae GA52306: Purine catabolism
Organism: Streptococcus pneumoniae GA52306
7 reactions and 5 genes.

reaction | equation | compartment | EC | gene rule | PMID
5aizc decarboxylase | 5-amino-1-(5-phospho-D-ribosyl)imidazole-4-carboxylate + proton -> 5-amino-1-(5-phospho-D-ribosyl)imidazole + Carbon dioxide | cytosol | 4.1.1.21 | (SPAR115_RS03735 and SPAR115_RS03730) or SPAR115_RS03735 or SPAR115_RS03730 | -
Purine-Nucleoside Phosphorylase (Deoxyadenosine) | 2-deoxyadenosine + hydrogenphosphate <-> 2-Deoxy-D-ribose 1-phosphate + Adenine | cytosol | 2.4.2.1 | SPAR115_RS07155 or SPAR115_RS07135 | -
Purine-Nucleoside Phosphorylase (Deoxyguanosine) | Deoxyguanosine + hydrogenphosphate <-> 2-Deoxy-D-ribose 1-phosphate + Guanine | cytosol | 2.4.2.1, 2.4.2.4 | SPAR115_RS07155 or SPAR115_RS07135 | -
Purine-Nucleoside Phosphorylase (Deoxyinosine) | Deoxyinosine + hydrogenphosphate <-> 2-Deoxy-D-ribose 1-phosphate + Hypoxanthine | cytosol | 2.4.2.1, 2.4.2.4 | SPAR115_RS07135 or SPAR115_RS07155 | -
Purine-Nucleoside Phosphorylase (Inosine) | Inosine + hydrogenphosphate <-> Hypoxanthine + alpha-D-Ribose 1-phosphate | cytosol | 2.4.2.1, 2.4.2.15 | SPAR115_RS07155 or SPAR115_RS07135 | -
Purine-Nucleoside Phosphorylase (Guanosine) | Guanosine + hydrogenphosphate <-> Guanine + alpha-D-Ribose 1-phosphate | cytosol | 2.4.2.1, 2.4.2.15 | SPAR115_RS07135 or SPAR115_RS07155 | -
xanthine phosphoribosyltransferase | 5-Phospho-alpha-D-ribose 1-diphosphate + Xanthine -> Diphosphate + Xanthosine 5-phosphate | cytosol | 2.4.2.22, 2.4.2.8 | SPAR115_RS11780 | -